One subsystem of SRR9219852.asm1 (Gibbons-Lab/2021_microbiome_course_data), a genome-scale metabolic model of an organism or community that the file does not name: 3 reactions and 3 genes.
The model file names no subsystems; reactions are grouped by the subsystem or pathway that their identifiers have in BiGG, VMH, KEGG or MetaCyc, so a group may be only a fragment of its pathway.

reaction | equation | compartment | EC | gene rule | PMID
Myo-inositol 1-phosphatase | H2O + 1D-myo-Inositol 1-phosphate → Myo-Inositol + Phosphate | cytosol | - | k141_92_271 | -
UDP-N-acetylglucosamine diphosphorylase | N-Acetyl-D-glucosamine 1-phosphate + UTP + H+ → Diphosphate + UDP-N-acetyl-D-glucosamine | cytosol | - | k141_76_26 | -
UDP-N-acetylglucosamine 1-carboxyvinyltransferase | Phosphoenolpyruvate + UDP-N-acetyl-D-glucosamine → Phosphate + UDP-N-acetyl-3-O-(1-carboxyvinyl)-D-glucosamine | cytosol | - | k141_112_79 | -

Subsystem: Cell Wall/Membrane/Envelope Metabolism